One subsystem of ecModel (SysBioChalmers/EnzymeConstrained_humanModels), a genome-scale metabolic model of Homo sapiens: 1410 reactions and 13 genes (part 3 of 5).

reaction | equation | compartment | EC | gene rule | PMID
HMR_9121 | chondroitin sulfate E (GalNAc4,6diS-GlcA) proteoglycan [extracellular] → chondroitin sulfate E (GalNAc4,6diS-GlcA) proteoglycan [boundary] | several | - | - | -
(reversible) | chondroitin sulfate E (GalNAc4,6diS-GlcA) proteoglycan [boundary] → chondroitin sulfate E (GalNAc4,6diS-GlcA) proteoglycan [extracellular] | several | - | - | -
HMR_9122 | hyaluronate [extracellular] → hyaluronate [boundary] | several | - | - | -
(reversible) | hyaluronate [boundary] → hyaluronate [extracellular] | several | - | - | -
HMR_9123 | hyaluronan biosynthesis, precursor 1 [extracellular] → hyaluronan biosynthesis, precursor 1 [boundary] | several | - | - | -
(reversible) | hyaluronan biosynthesis, precursor 1 [boundary] → hyaluronan biosynthesis, precursor 1 [extracellular] | several | - | - | -
HMR_9124 | de-Fuc form of PA6 [extracellular] → de-Fuc form of PA6 [boundary] | several | - | - | -
(reversible) | de-Fuc form of PA6 [boundary] → de-Fuc form of PA6 [extracellular] | several | - | - | -
HMR_9125 | PA6 [extracellular] → PA6 [boundary] | several | - | - | -
(reversible) | PA6 [boundary] → PA6 [extracellular] | several | - | - | -
HMR_9126 | n2m2nmasn [extracellular] → n2m2nmasn [boundary] | several | - | - | -
(reversible) | n2m2nmasn [boundary] → n2m2nmasn [extracellular] | several | - | - | -
HMR_9129 | estradiol-17beta 3-glucuronide [extracellular] → estradiol-17beta 3-glucuronide [boundary] | several | - | - | -
(reversible) | estradiol-17beta 3-glucuronide [boundary] → estradiol-17beta 3-glucuronide [extracellular] | several | - | - | -
HMR_9131 | sarcosine [extracellular] → sarcosine [boundary] | several | - | - | -
(reversible) | sarcosine [boundary] → sarcosine [extracellular] | several | - | - | -
HMR_9132 | acetoacetate [extracellular] → acetoacetate [boundary] | several | - | - | -
(reversible) | acetoacetate [boundary] → acetoacetate [extracellular] | several | - | - | -
HMR_9133 | pyruvate [extracellular] → pyruvate [boundary] | several | - | - | -
(reversible) | pyruvate [boundary] → pyruvate [extracellular] | several | - | - | -
HMR_9134 | (R)-3-hydroxybutanoate [extracellular] → (R)-3-hydroxybutanoate [boundary] | several | - | - | -
(reversible) | (R)-3-hydroxybutanoate [boundary] → (R)-3-hydroxybutanoate [extracellular] | several | - | - | -
HMR_9135 | L-lactate [extracellular] → L-lactate [boundary] | several | - | - | -
(reversible) | L-lactate [boundary] → L-lactate [extracellular] | several | - | - | -
HMR_9136 | D-lactate [extracellular] → D-lactate [boundary] | several | - | - | -
(reversible) | D-lactate [boundary] → D-lactate [extracellular] | several | - | - | -
HMR_9137 | mannose [extracellular] → mannose [boundary] | several | - | - | -
(reversible) | mannose [boundary] → mannose [extracellular] | several | - | - | -
HMR_9139 | fructose [extracellular] → fructose [boundary] | several | - | - | -
(reversible) | fructose [boundary] → fructose [extracellular] | several | - | - | -
HMR_9140 | galactose [extracellular] → galactose [boundary] | several | - | - | -
(reversible) | galactose [boundary] → galactose [extracellular] | several | - | - | -
HMR_9141 | ADP-ribose [extracellular] → ADP-ribose [boundary] | several | - | - | -
(reversible) | ADP-ribose [boundary] → ADP-ribose [extracellular] | several | - | - | -
HMR_9143 | riboflavin [extracellular] → riboflavin [boundary] | several | - | - | -
(reversible) | riboflavin [boundary] → riboflavin [extracellular] | several | - | - | -
HMR_9150 | chloride [extracellular] → chloride [boundary] | several | - | - | -
(reversible) | chloride [boundary] → chloride [extracellular] | several | - | - | -
HMR_9154 | gamma-tocotrienol [extracellular] → gamma-tocotrienol [boundary] | several | - | - | -
(reversible) | gamma-tocotrienol [boundary] → gamma-tocotrienol [extracellular] | several | - | - | -
HMR_9156 | dITP [extracellular] → dITP [boundary] | several | - | - | -
(reversible) | dITP [boundary] → dITP [extracellular] | several | - | - | -
HMR_9159 | thiamin [extracellular] → thiamin [boundary] | several | - | - | -
(reversible) | thiamin [boundary] → thiamin [extracellular] | several | - | - | -
HMR_9160 | hydrogen-cyanide [extracellular] → hydrogen-cyanide [boundary] | several | - | - | -
(reversible) | hydrogen-cyanide [boundary] → hydrogen-cyanide [extracellular] | several | - | - | -
HMR_9161 | homoserine [extracellular] → homoserine [boundary] | several | - | - | -
(reversible) | homoserine [boundary] → homoserine [extracellular] | several | - | - | -
HMR_9165 | oxalate [extracellular] → oxalate [boundary] | several | - | - | -
(reversible) | oxalate [boundary] → oxalate [extracellular] | several | - | - | -
HMR_9166 | chitin-component [extracellular] → chitin-component [boundary] | several | - | - | -
(reversible) | chitin-component [boundary] → chitin-component [extracellular] | several | - | - | -
HMR_9167 | lipoic acid [extracellular] → lipoic acid [boundary] | several | - | - | -
(reversible) | lipoic acid [boundary] → lipoic acid [extracellular] | several | - | - | -
HMR_9168 | glucosamine [extracellular] → glucosamine [boundary] | several | - | - | -
(reversible) | glucosamine [boundary] → glucosamine [extracellular] | several | - | - | -
HMR_9169 | selenate [extracellular] → selenate [boundary] | several | - | - | -
(reversible) | selenate [boundary] → selenate [extracellular] | several | - | - | -
HMR_9171 | 2-acetyl-1-alkyl-sn-glycero-3-phosphocholine [extracellular] → 2-acetyl-1-alkyl-sn-glycero-3-phosphocholine [boundary] | several | - | - | -
(reversible) | 2-acetyl-1-alkyl-sn-glycero-3-phosphocholine [boundary] → 2-acetyl-1-alkyl-sn-glycero-3-phosphocholine [extracellular] | several | - | - | -
HMR_9203 | D-xylose [extracellular] → D-xylose [boundary] | several | - | - | -
(reversible) | D-xylose [boundary] → D-xylose [extracellular] | several | - | - | -
HMR_9205 | 10-formyl-THF [extracellular] → 10-formyl-THF [boundary] | several | - | - | -
(reversible) | 10-formyl-THF [boundary] → 10-formyl-THF [extracellular] | several | - | - | -
HMR_9206 | 10-formyl-THF-glu(5) [extracellular] → 10-formyl-THF-glu(5) [boundary] | several | - | - | -
(reversible) | 10-formyl-THF-glu(5) [boundary] → 10-formyl-THF-glu(5) [extracellular] | several | - | - | -
HMR_9207 | 10-formyl-THF-glu(6) [extracellular] → 10-formyl-THF-glu(6) [boundary] | several | - | - | -
(reversible) | 10-formyl-THF-glu(6) [boundary] → 10-formyl-THF-glu(6) [extracellular] | several | - | - | -
HMR_9208 | 10-formyl-THF-glu(7) [extracellular] → 10-formyl-THF-glu(7) [boundary] | several | - | - | -
(reversible) | 10-formyl-THF-glu(7) [boundary] → 10-formyl-THF-glu(7) [extracellular] | several | - | - | -
HMR_9216 | 2-hydroxybutyrate [extracellular] → 2-hydroxybutyrate [boundary] | several | - | - | -
(reversible) | 2-hydroxybutyrate [boundary] → 2-hydroxybutyrate [extracellular] | several | - | - | -
HMR_9219 | L-dopa [extracellular] → L-dopa [boundary] | several | - | - | -
(reversible) | L-dopa [boundary] → L-dopa [extracellular] | several | - | - | -
HMR_9220 | cGMP [extracellular] → cGMP [boundary] | several | - | - | -
(reversible) | cGMP [boundary] → cGMP [extracellular] | several | - | - | -
HMR_9230 | 5alpha-dihydrotestosterone-glucuronide [extracellular] → 5alpha-dihydrotestosterone-glucuronide [boundary] | several | - | - | -
(reversible) | 5alpha-dihydrotestosterone-glucuronide [boundary] → 5alpha-dihydrotestosterone-glucuronide [extracellular] | several | - | - | -
HMR_9232 | pentaglutamyl-folate(DHF) [extracellular] → pentaglutamyl-folate(DHF) [boundary] | several | - | - | -
(reversible) | pentaglutamyl-folate(DHF) [boundary] → pentaglutamyl-folate(DHF) [extracellular] | several | - | - | -
HMR_9234 | 5-methyl-THF [extracellular] → 5-methyl-THF [boundary] | several | - | - | -
(reversible) | 5-methyl-THF [boundary] → 5-methyl-THF [extracellular] | several | - | - | -
HMR_9235 | pentaglutamyl-folate(THF) [extracellular] → pentaglutamyl-folate(THF) [boundary] | several | - | - | -
(reversible) | pentaglutamyl-folate(THF) [boundary] → pentaglutamyl-folate(THF) [extracellular] | several | - | - | -
HMR_9236 | hexaglutamyl-folate(DHF) [extracellular] → hexaglutamyl-folate(DHF) [boundary] | several | - | - | -
(reversible) | hexaglutamyl-folate(DHF) [boundary] → hexaglutamyl-folate(DHF) [extracellular] | several | - | - | -
HMR_9238 | hexaglutamyl-folate(THF) [extracellular] → hexaglutamyl-folate(THF) [boundary] | several | - | - | -
(reversible) | hexaglutamyl-folate(THF) [boundary] → hexaglutamyl-folate(THF) [extracellular] | several | - | - | -
HMR_9239 | heptaglutamyl-folate(DHF) [extracellular] → heptaglutamyl-folate(DHF) [boundary] | several | - | - | -
(reversible) | heptaglutamyl-folate(DHF) [boundary] → heptaglutamyl-folate(DHF) [extracellular] | several | - | - | -
HMR_9240 | heptaglutamyl-folate(THF) [extracellular] → heptaglutamyl-folate(THF) [boundary] | several | - | - | -
(reversible) | heptaglutamyl-folate(THF) [boundary] → heptaglutamyl-folate(THF) [extracellular] | several | - | - | -
HMR_9243 | acetone [extracellular] → acetone [boundary] | several | - | - | -
(reversible) | acetone [boundary] → acetone [extracellular] | several | - | - | -
HMR_9253 | adenine [extracellular] → adenine [boundary] | several | - | - | -
(reversible) | adenine [boundary] → adenine [extracellular] | several | - | - | -
HMR_9254 | adenosine [extracellular] → adenosine [boundary] | several | - | - | -
(reversible) | adenosine [boundary] → adenosine [extracellular] | several | - | - | -
HMR_9257 | etiocholan-3alpha-ol-17-one 3-glucuronide [extracellular] → etiocholan-3alpha-ol-17-one 3-glucuronide [boundary] | several | - | - | -
(reversible) | etiocholan-3alpha-ol-17-one 3-glucuronide [boundary] → etiocholan-3alpha-ol-17-one 3-glucuronide [extracellular] | several | - | - | -
HMR_9258 | 1-alkyl-2-lysoglycerol-3-phosphocholine [extracellular] → 1-alkyl-2-lysoglycerol-3-phosphocholine [boundary] | several | - | - | -
(reversible) | 1-alkyl-2-lysoglycerol-3-phosphocholine [boundary] → 1-alkyl-2-lysoglycerol-3-phosphocholine [extracellular] | several | - | - | -
HMR_9260 | beta-alanine [extracellular] → beta-alanine [boundary] | several | - | - | -
(reversible) | beta-alanine [boundary] → beta-alanine [extracellular] | several | - | - | -
HMR_9264 | androsterone-glucuronide [extracellular] → androsterone-glucuronide [boundary] | several | - | - | -
(reversible) | androsterone-glucuronide [boundary] → androsterone-glucuronide [extracellular] | several | - | - | -
HMR_9268 | 20alpha-hydroxy-4-pregnen-3-one [extracellular] → 20alpha-hydroxy-4-pregnen-3-one [boundary] | several | - | - | -
(reversible) | 20alpha-hydroxy-4-pregnen-3-one [boundary] → 20alpha-hydroxy-4-pregnen-3-one [extracellular] | several | - | - | -
HMR_9269 | aquacob(III)alamin [extracellular] → aquacob(III)alamin [boundary] | several | - | - | -
(reversible) | aquacob(III)alamin [boundary] → aquacob(III)alamin [extracellular] | several | - | - | -
HMR_9270 | L-arabinose [extracellular] → L-arabinose [boundary] | several | - | - | -
(reversible) | L-arabinose [boundary] → L-arabinose [extracellular] | several | - | - | -
HMR_9271 | bilirubin-bisglucuronoside [extracellular] → bilirubin-bisglucuronoside [boundary] | several | - | - | -
(reversible) | bilirubin-bisglucuronoside [boundary] → bilirubin-bisglucuronoside [extracellular] | several | - | - | -
HMR_9272 | bilirubin-monoglucuronoside [extracellular] → bilirubin-monoglucuronoside [boundary] | several | - | - | -
(reversible) | bilirubin-monoglucuronoside [boundary] → bilirubin-monoglucuronoside [extracellular] | several | - | - | -
HMR_9275 | cAMP [extracellular] → cAMP [boundary] | several | - | - | -
(reversible) | cAMP [boundary] → cAMP [extracellular] | several | - | - | -
HMR_9279 | cys-gly [extracellular] → cys-gly [boundary] | several | - | - | -
(reversible) | cys-gly [boundary] → cys-gly [extracellular] | several | - | - | -
HMR_9285 | cholesterol [extracellular] → cholesterol [boundary] | several | - | - | -
(reversible) | cholesterol [boundary] → cholesterol [extracellular] | several | - | - | -
HMR_9286 | citrate [extracellular] → citrate [boundary] | several | - | - | -
(reversible) | citrate [boundary] → citrate [extracellular] | several | - | - | -
HMR_9290 | creatine [extracellular] → creatine [boundary] | several | - | - | -
(reversible) | creatine [boundary] → creatine [extracellular] | several | - | - | -
HMR_9291 | cytosine [extracellular] → cytosine [boundary] | several | - | - | -
(reversible) | cytosine [boundary] → cytosine [extracellular] | several | - | - | -
HMR_9292 | L-carnitine [extracellular] → L-carnitine [boundary] | several | - | - | -
(reversible) | L-carnitine [boundary] → L-carnitine [extracellular] | several | - | - | -
HMR_9295 | cytidine [extracellular] → cytidine [boundary] | several | - | - | -
(reversible) | cytidine [boundary] → cytidine [extracellular] | several | - | - | -
HMR_9296 | deoxycytidine [extracellular] → deoxycytidine [boundary] | several | - | - | -
(reversible) | deoxycytidine [boundary] → deoxycytidine [extracellular] | several | - | - | -
HMR_9297 | deoxyadenosine [extracellular] → deoxyadenosine [boundary] | several | - | - | -
(reversible) | deoxyadenosine [boundary] → deoxyadenosine [extracellular] | several | - | - | -
HMR_9300 | deoxyguanosine [extracellular] → deoxyguanosine [boundary] | several | - | - | -
(reversible) | deoxyguanosine [boundary] → deoxyguanosine [extracellular] | several | - | - | -
HMR_9301 | dehydroascorbic acid [extracellular] → dehydroascorbic acid [boundary] | several | - | - | -
(reversible) | dehydroascorbic acid [boundary] → dehydroascorbic acid [extracellular] | several | - | - | -
HMR_9302 | dehydroepiandrosterone sulfate [extracellular] → dehydroepiandrosterone sulfate [boundary] | several | - | - | -
(reversible) | dehydroepiandrosterone sulfate [boundary] → dehydroepiandrosterone sulfate [extracellular] | several | - | - | -
HMR_9303 | dihydrofolate [extracellular] → dihydrofolate [boundary] | several | - | - | -
(reversible) | dihydrofolate [boundary] → dihydrofolate [extracellular] | several | - | - | -
HMR_9304 | digalactosylceramidesulfate [extracellular] → digalactosylceramidesulfate [boundary] | several | - | - | -
(reversible) | digalactosylceramidesulfate [boundary] → digalactosylceramidesulfate [extracellular] | several | - | - | -
HMR_9305 | deoxyinosine [extracellular] → deoxyinosine [boundary] | several | - | - | -
(reversible) | deoxyinosine [boundary] → deoxyinosine [extracellular] | several | - | - | -
HMR_9310 | deoxyuridine [extracellular] → deoxyuridine [boundary] | several | - | - | -
(reversible) | deoxyuridine [boundary] → deoxyuridine [extracellular] | several | - | - | -
HMR_9315 | 16-glucuronide-estriol [extracellular] → 16-glucuronide-estriol [boundary] | several | - | - | -
(reversible) | 16-glucuronide-estriol [boundary] → 16-glucuronide-estriol [extracellular] | several | - | - | -
HMR_9317 | estrone 3-sulfate [extracellular] → estrone 3-sulfate [boundary] | several | - | - | -
(reversible) | estrone 3-sulfate [boundary] → estrone 3-sulfate [extracellular] | several | - | - | -
HMR_9330 | 6-deoxy-L-galactose [extracellular] → 6-deoxy-L-galactose [boundary] | several | - | - | -
(reversible) | 6-deoxy-L-galactose [boundary] → 6-deoxy-L-galactose [extracellular] | several | - | - | -
HMR_9338 | (5-L-glutamyl)-L-amino acid [extracellular] → (5-L-glutamyl)-L-amino acid [boundary] | several | - | - | -
(reversible) | (5-L-glutamyl)-L-amino acid [boundary] → (5-L-glutamyl)-L-amino acid [extracellular] | several | - | - | -
HMR_9341 | betaine [extracellular] → betaine [boundary] | several | - | - | -
(reversible) | betaine [boundary] → betaine [extracellular] | several | - | - | -
HMR_9343 | GMP [extracellular] → GMP [boundary] | several | - | - | -
(reversible) | GMP [boundary] → GMP [extracellular] | several | - | - | -
HMR_9346 | GQ1b [extracellular] → GQ1b [boundary] | several | - | - | -
(reversible) | GQ1b [boundary] → GQ1b [extracellular] | several | - | - | -
HMR_9348 | guanosine [extracellular] → guanosine [boundary] | several | - | - | -
(reversible) | guanosine [boundary] → guanosine [extracellular] | several | - | - | -
HMR_9350 | GSSG [extracellular] → GSSG [boundary] | several | - | - | -
(reversible) | GSSG [boundary] → GSSG [extracellular] | several | - | - | -
HMR_9351 | GSH [extracellular] → GSH [boundary] | several | - | - | -
(reversible) | GSH [boundary] → GSH [extracellular] | several | - | - | -
HMR_9353 | guanine [extracellular] → guanine [boundary] | several | - | - | -
(reversible) | guanine [boundary] → guanine [extracellular] | several | - | - | -
HMR_9358 | hypoxanthine [extracellular] → hypoxanthine [boundary] | several | - | - | -
(reversible) | hypoxanthine [boundary] → hypoxanthine [extracellular] | several | - | - | -
HMR_9359 | IDP [extracellular] → IDP [boundary] | several | - | - | -
(reversible) | IDP [boundary] → IDP [extracellular] | several | - | - | -
HMR_9360 | IMP [extracellular] → IMP [boundary] | several | - | - | -
(reversible) | IMP [boundary] → IMP [extracellular] | several | - | - | -
HMR_9361 | inositol [extracellular] → inositol [boundary] | several | - | - | -
(reversible) | inositol [boundary] → inositol [extracellular] | several | - | - | -
HMR_9362 | inosine [extracellular] → inosine [boundary] | several | - | - | -
(reversible) | inosine [boundary] → inosine [extracellular] | several | - | - | -
HMR_9366 | leukotriene C4 [extracellular] → leukotriene C4 [boundary] | several | - | - | -
(reversible) | leukotriene C4 [boundary] → leukotriene C4 [extracellular] | several | - | - | -
HMR_9367 | LTD4 [extracellular] → LTD4 [boundary] | several | - | - | -
(reversible) | LTD4 [boundary] → LTD4 [extracellular] | several | - | - | -
HMR_9368 | leukotriene E4 [extracellular] → leukotriene E4 [boundary] | several | - | - | -
(reversible) | leukotriene E4 [boundary] → leukotriene E4 [extracellular] | several | - | - | -
HMR_9370 | maltose [extracellular] → maltose [boundary] | several | - | - | -
(reversible) | maltose [boundary] → maltose [extracellular] | several | - | - | -
HMR_9371 | maltotriose [extracellular] → maltotriose [boundary] | several | - | - | -
(reversible) | maltotriose [boundary] → maltotriose [extracellular] | several | - | - | -
HMR_9372 | methanol [extracellular] → methanol [boundary] | several | - | - | -
(reversible) | methanol [boundary] → methanol [extracellular] | several | - | - | -
HMR_9383 | O2- [extracellular] → O2- [boundary] | several | - | - | -
(reversible) | O2- [boundary] → O2- [extracellular] | several | - | - | -
HMR_9386 | hydroxide [extracellular] → hydroxide [boundary] | several | - | - | -
(reversible) | hydroxide [boundary] → hydroxide [extracellular] | several | - | - | -
HMR_9394 | D-proline [extracellular] → D-proline [boundary] | several | - | - | -
(reversible) | D-proline [boundary] → D-proline [extracellular] | several | - | - | -
HMR_9396 | prostaglandin E1 [extracellular] → prostaglandin E1 [boundary] | several | - | - | -
(reversible) | prostaglandin E1 [boundary] → prostaglandin E1 [extracellular] | several | - | - | -
HMR_9397 | prostaglandin E2 [extracellular] → prostaglandin E2 [boundary] | several | - | - | -
(reversible) | prostaglandin E2 [boundary] → prostaglandin E2 [extracellular] | several | - | - | -
HMR_9404 | retinoate [extracellular] → retinoate [boundary] | several | - | - | -
(reversible) | retinoate [boundary] → retinoate [extracellular] | several | - | - | -
HMR_9411 | sphingosine-1-phosphate [extracellular] → sphingosine-1-phosphate [boundary] | several | - | - | -
(reversible) | sphingosine-1-phosphate [boundary] → sphingosine-1-phosphate [extracellular] | several | - | - | -
HMR_9415 | succinate [extracellular] → succinate [boundary] | several | - | - | -
(reversible) | succinate [boundary] → succinate [extracellular] | several | - | - | -
HMR_9416 | sucrose [extracellular] → sucrose [boundary] | several | - | - | -
(reversible) | sucrose [boundary] → sucrose [extracellular] | several | - | - | -
HMR_9417 | D-tagatose [extracellular] → D-tagatose [boundary] | several | - | - | -
(reversible) | D-tagatose [boundary] → D-tagatose [extracellular] | several | - | - | -
HMR_9422 | thymine [extracellular] → thymine [boundary] | several | - | - | -
(reversible) | thymine [boundary] → thymine [extracellular] | several | - | - | -
HMR_9423 | thymidine [extracellular] → thymidine [boundary] | several | - | - | -
(reversible) | thymidine [boundary] → thymidine [extracellular] | several | - | - | -
HMR_9424 | thyroxine [extracellular] → thyroxine [boundary] | several | - | - | -
(reversible) | thyroxine [boundary] → thyroxine [extracellular] | several | - | - | -
HMR_9426 | trehalose [extracellular] → trehalose [boundary] | several | - | - | -
(reversible) | trehalose [boundary] → trehalose [extracellular] | several | - | - | -
HMR_9427 | triiodothyronine [extracellular] → triiodothyronine [boundary] | several | - | - | -
(reversible) | triiodothyronine [boundary] → triiodothyronine [extracellular] | several | - | - | -
HMR_9430 | testosterone glucuronide [extracellular] → testosterone glucuronide [boundary] | several | - | - | -
(reversible) | testosterone glucuronide [boundary] → testosterone glucuronide [extracellular] | several | - | - | -
HMR_9436 | UMP [extracellular] → UMP [boundary] | several | - | - | -
(reversible) | UMP [boundary] → UMP [extracellular] | several | - | - | -
HMR_9437 | uracil [extracellular] → uracil [boundary] | several | - | - | -
(reversible) | uracil [boundary] → uracil [extracellular] | several | - | - | -
HMR_9438 | urea [extracellular] → urea [boundary] | several | - | - | -
(reversible) | urea [boundary] → urea [extracellular] | several | - | - | -
HMR_9439 | uridine [extracellular] → uridine [boundary] | several | - | - | -
(reversible) | uridine [boundary] → uridine [extracellular] | several | - | - | -
HMR_9440 | UTP [extracellular] → UTP [boundary] | several | - | - | -
(reversible) | UTP [boundary] → UTP [extracellular] | several | - | - | -
HMR_9441 | vitamin D2 [extracellular] → vitamin D2 [boundary] | several | - | - | -
(reversible) | vitamin D2 [boundary] → vitamin D2 [extracellular] | several | - | - | -
HMR_9445 | 16-hydroxyhexadecanoic acid [extracellular] → 16-hydroxyhexadecanoic acid [boundary] | several | - | - | -
(reversible) | 16-hydroxyhexadecanoic acid [boundary] → 16-hydroxyhexadecanoic acid [extracellular] | several | - | - | -
HMR_9447 | galactosylglycerol [extracellular] → galactosylglycerol [boundary] | several | - | - | -
(reversible) | galactosylglycerol [boundary] → galactosylglycerol [extracellular] | several | - | - | -
HMR_9448 | maltodecaose [extracellular] → maltodecaose [boundary] | several | - | - | -
(reversible) | maltodecaose [boundary] → maltodecaose [extracellular] | several | - | - | -
HMR_9450 | XTP [extracellular] → XTP [boundary] | several | - | - | -
(reversible) | XTP [boundary] → XTP [extracellular] | several | - | - | -
HMR_9453 | etiocholanolone [extracellular] → etiocholanolone [boundary] | several | - | - | -
(reversible) | etiocholanolone [boundary] → etiocholanolone [extracellular] | several | - | - | -
HMR_9456 | ADP-glucose [extracellular] → ADP-glucose [boundary] | several | - | - | -
(reversible) | ADP-glucose [boundary] → ADP-glucose [extracellular] | several | - | - | -
HMR_9457 | ADP-mannose [extracellular] → ADP-mannose [boundary] | several | - | - | -
(reversible) | ADP-mannose [boundary] → ADP-mannose [extracellular] | several | - | - | -
HMR_9462 | hyodeoxycholate [extracellular] → hyodeoxycholate [boundary] | several | - | - | -
(reversible) | hyodeoxycholate [boundary] → hyodeoxycholate [extracellular] | several | - | - | -
HMR_9682 | 4-nitrophenyl-phosphate [extracellular] → 4-nitrophenyl-phosphate [boundary] | several | - | - | -
(reversible) | 4-nitrophenyl-phosphate [boundary] → 4-nitrophenyl-phosphate [extracellular] | several | - | - | -
HMR_9683 | 5-L-gamma-glutamyl [extracellular] → 5-L-gamma-glutamyl [boundary] | several | - | - | -
(reversible) | 5-L-gamma-glutamyl [boundary] → 5-L-gamma-glutamyl [extracellular] | several | - | - | -
HMR_9685 | D-glucitol [extracellular] → D-glucitol [boundary] | several | - | - | -
(reversible) | D-glucitol [boundary] → D-glucitol [extracellular] | several | - | - | -
HMR_9701 | coproporphyrin I [extracellular] → coproporphyrin I [boundary] | several | - | - | -
(reversible) | coproporphyrin I [boundary] → coproporphyrin I [extracellular] | several | - | - | -
HMR_9702 | coproporphyrin III [extracellular] → coproporphyrin III [boundary] | several | - | - | -
(reversible) | coproporphyrin III [boundary] → coproporphyrin III [extracellular] | several | - | - | -
HMR_9736 | cholesterol-ester pool [lysosome] → cholesterol-ester pool [boundary] | several | - | - | -
(reversible) | cholesterol-ester pool [boundary] → cholesterol-ester pool [lysosome] | several | - | - | -
Exchange of Cholesterol Ester (from FullR2)  (reversible) | cholesterol-ester pool [boundary] → cholesterol-ester pool [extracellular] | several | - | - | -
Exchange of Cholesterol Ester (from FullR2) | cholesterol-ester pool [extracellular] → cholesterol-ester pool [boundary] | several | - | - | -
Exchange of Adrenic Acid | adrenic acid [extracellular] → adrenic acid [boundary] | several | - | - | -
Exchange of Adrenic Acid  (reversible) | adrenic acid [boundary] → adrenic acid [extracellular] | several | - | - | -
Exchange of Arachidate | eicosanoate [extracellular] → eicosanoate [boundary] | several | - | - | -
Exchange of Arachidate (reversible) | eicosanoate [boundary] → eicosanoate [extracellular] | several | - | - | -
Exchange of Nc20:4 | arachidonate [extracellular] → arachidonate [boundary] | several | - | - | -
Exchange of Nc20:4  (reversible) | arachidonate [boundary] → arachidonate [extracellular] | several | - | - | -
Exchange of Clupanodonic Acid (Docosapentaenoic (N-3)) | DPA [extracellular] → DPA [boundary] | several | - | - | -
Exchange of Clupanodonic Acid (Docosapentaenoic (N-3))  (reversible) | DPA [boundary] → DPA [extracellular] | several | - | - | -
Exchange of Docosa-4, 7, 10, 13, 16-Pentaenoic Acid (N-6) | (4Z,7Z,10Z,13Z,16Z)-DPA [extracellular] → (4Z,7Z,10Z,13Z,16Z)-DPA [boundary] | several | - | - | -
Exchange of Docosa-4, 7, 10, 13, 16-Pentaenoic Acid (N-6)  (reversible) | (4Z,7Z,10Z,13Z,16Z)-DPA [boundary] → (4Z,7Z,10Z,13Z,16Z)-DPA [extracellular] | several | - | - | -
Exchange of Dihomo-Gamma-Linolenic Acid (N-6) | dihomo-gamma-linolenate [extracellular] → dihomo-gamma-linolenate [boundary] | several | - | - | -
Exchange of Dihomo-Gamma-Linolenic Acid (N-6)  (reversible) | dihomo-gamma-linolenate [boundary] → dihomo-gamma-linolenate [extracellular] | several | - | - | -
Exchange of Eicosatetranoic Acid | omega-3-arachidonic acid [extracellular] → omega-3-arachidonic acid [boundary] | several | - | - | -
Exchange of Eicosatetranoic Acid  (reversible) | omega-3-arachidonic acid [boundary] → omega-3-arachidonic acid [extracellular] | several | - | - | -
Exchange of Elaidic Acid | elaidate [extracellular] → elaidate [boundary] | several | - | - | -
Exchange of Elaidic Acid  (reversible) | elaidate [boundary] → elaidate [extracellular] | several | - | - | -
Exchange of Glycogen, Structure 4 (Glycogenin-1, 6-{2[1, 4-Glc], [1, 4-Glc]}) | Glycogen, Structure 4 (Glycogenin-1,6-{2[1,4-Glc], [1,4-Glc]}) [extracellular] → Glycogen, Structure 4 (Glycogenin-1,6-{2[1,4-Glc], [1,4-Glc]}) [boundary] | several | - | - | -
Exchange of Glycogen, Structure 4 (Glycogenin-1, 6-{2[1, 4-Glc], [1, 4-Glc]}) (reversible) | Glycogen, Structure 4 (Glycogenin-1,6-{2[1,4-Glc], [1,4-Glc]}) [boundary] → Glycogen, Structure 4 (Glycogenin-1,6-{2[1,4-Glc], [1,4-Glc]}) [extracellular] | several | - | - | -
Exchange of Hexadecenoate (N-C16:1) | palmitolate [extracellular] → palmitolate [boundary] | several | - | - | -
Exchange of Hexadecenoate (N-C16:1) (reversible) | palmitolate [boundary] → palmitolate [extracellular] | several | - | - | -
Exchange of Hexacosanoate (N-C26:0) | cerotic acid [extracellular] → cerotic acid [boundary] | several | - | - | -
Exchange of Hexacosanoate (N-C26:0)  (reversible) | cerotic acid [boundary] → cerotic acid [extracellular] | several | - | - | -
Exchange of Heptadecanoate | margaric acid [extracellular] → margaric acid [boundary] | several | - | - | -
Exchange of Heptadecanoate  (reversible) | margaric acid [boundary] → margaric acid [extracellular] | several | - | - | -
Exchange of Lignoceric Acid | lignocerate [extracellular] → lignocerate [boundary] | several | - | - | -
Exchange of Lignoceric Acid  (reversible) | lignocerate [boundary] → lignocerate [extracellular] | several | - | - | -
Exchange of Linoelaidic Acid | (6Z,9Z)-octadecadienoic acid [extracellular] → (6Z,9Z)-octadecadienoic acid [boundary] | several | - | - | -
Exchange of Linoelaidic Acid  (reversible) | (6Z,9Z)-octadecadienoic acid [boundary] → (6Z,9Z)-octadecadienoic acid [extracellular] | several | - | - | -
Exchange of Gamma-Linolenic Acid | gamma-linolenate [extracellular] → gamma-linolenate [boundary] | several | - | - | -
Exchange of Gamma-Linolenic Acid  (reversible) | gamma-linolenate [boundary] → gamma-linolenate [extracellular] | several | - | - | -
Exchange of Lysophosphatidylcholine | 2-lysolecithin pool [extracellular] → 2-lysolecithin pool [boundary] | several | - | - | -
Exchange of Lysophosphatidylcholine (reversible) | 2-lysolecithin pool [boundary] → 2-lysolecithin pool [extracellular] | several | - | - | -
Exchange of Nervonic Acid | nervonic acid [extracellular] → nervonic acid [boundary] | several | - | - | -
Exchange of Nervonic Acid  (reversible) | nervonic acid [boundary] → nervonic acid [extracellular] | several | - | - | -
Exchange of Octadecanoate (N-C18:0) | stearate [extracellular] → stearate [boundary] | several | - | - | -
Exchange of Octadecanoate (N-C18:0) (reversible) | stearate [boundary] → stearate [extracellular] | several | - | - | -
Exchange of Octadecenoate (N-C18:1) | oleate [extracellular] → oleate [boundary] | several | - | - | -
Exchange of Octadecenoate (N-C18:1)  (reversible) | oleate [boundary] → oleate [extracellular] | several | - | - | -
Exchange of Phosphatidylglycerol (Homo Sapiens) | PG-CL pool [extracellular] → PG-CL pool [boundary] | several | - | - | -
Exchange of Phosphatidylglycerol (Homo Sapiens)  (reversible) | PG-CL pool [boundary] → PG-CL pool [extracellular] | several | - | - | -
Exchange of Phosphatidylserine (Homo Sapiens) | PS-LD pool [extracellular] → PS-LD pool [boundary] | several | - | - | -
Exchange of Phosphatidylserine (Homo Sapiens)  (reversible) | PS-LD pool [boundary] → PS-LD pool [extracellular] | several | - | - | -
Exchange of Pentadecanoate | pentadecylic acid [extracellular] → pentadecylic acid [boundary] | several | - | - | -
Exchange of Pentadecanoate  (reversible) | pentadecylic acid [boundary] → pentadecylic acid [extracellular] | several | - | - | -
Exchange of R Total | R Total [extracellular] → R Total [boundary] | several | - | - | -
Exchange of R Total  (reversible) | R Total [boundary] → R Total [extracellular] | several | - | - | -
Exchange of R Total 2 Position | R Total 2 Position [extracellular] → R Total 2 Position [boundary] | several | - | - | -
Exchange of R Total 2 Position  (reversible) | R Total 2 Position [boundary] → R Total 2 Position [extracellular] | several | - | - | -
Exchange of R Total 3 Position | R Total 3 Position [extracellular] → R Total 3 Position [boundary] | several | - | - | -
Exchange of R Total 3 Position  (reversible) | R Total 3 Position [boundary] → R Total 3 Position [extracellular] | several | - | - | -
Exchange of Stearidonic Acid | stearidonic acid [extracellular] → stearidonic acid [boundary] | several | - | - | -
Exchange of Stearidonic Acid  (reversible) | stearidonic acid [boundary] → stearidonic acid [extracellular] | several | - | - | -
Exchange of Triacylglycerol (Homo Sapiens) | TAG-VLDL pool [extracellular] → TAG-VLDL pool [boundary] | several | - | - | -
Exchange of Triacylglycerol (Homo Sapiens)  (reversible) | TAG-VLDL pool [boundary] → TAG-VLDL pool [extracellular] | several | - | - | -
Exchange of Tetracosahexaenoic Acid, N-3 | (6Z,9Z,12Z,15Z,18Z,21Z)-THA [extracellular] → (6Z,9Z,12Z,15Z,18Z,21Z)-THA [boundary] | several | - | - | -
Exchange of Tetracosahexaenoic Acid, N-3  (reversible) | (6Z,9Z,12Z,15Z,18Z,21Z)-THA [boundary] → (6Z,9Z,12Z,15Z,18Z,21Z)-THA [extracellular] | several | - | - | -
Exchange of Tetracosapentaenoic Acid, N-3 | (9Z,12Z,15Z,18Z,21Z)-TPA [extracellular] → (9Z,12Z,15Z,18Z,21Z)-TPA [boundary] | several | - | - | -
Exchange of Tetracosapentaenoic Acid, N-3  (reversible) | (9Z,12Z,15Z,18Z,21Z)-TPA [boundary] → (9Z,12Z,15Z,18Z,21Z)-TPA [extracellular] | several | - | - | -
Exchange of Tetracosapentaenoic Acid, N-6 | (6Z,9Z,12Z,15Z,18Z)-TPA [extracellular] → (6Z,9Z,12Z,15Z,18Z)-TPA [boundary] | several | - | - | -
Exchange of Tetracosapentaenoic Acid, N-6  (reversible) | (6Z,9Z,12Z,15Z,18Z)-TPA [boundary] → (6Z,9Z,12Z,15Z,18Z)-TPA [extracellular] | several | - | - | -
Exchange of Tetracosatetraenoic Acid N-6 | (9Z,12Z,15Z,18Z)-TTA [extracellular] → (9Z,12Z,15Z,18Z)-TTA [boundary] | several | - | - | -
Exchange of Tetracosatetraenoic Acid N-6  (reversible) | (9Z,12Z,15Z,18Z)-TTA [boundary] → (9Z,12Z,15Z,18Z)-TTA [extracellular] | several | - | - | -
Exchange of Tetradecanoate (N-C14:0) | myristic acid [extracellular] → myristic acid [boundary] | several | - | - | -
Exchange of Tetradecanoate (N-C14:0) (reversible) | myristic acid [boundary] → myristic acid [extracellular] | several | - | - | -
Exchange of Vaccenic Acid | cis-vaccenic acid [extracellular] → cis-vaccenic acid [boundary] | several | - | - | -
Exchange of Vaccenic Acid  (reversible) | cis-vaccenic acid [boundary] → cis-vaccenic acid [extracellular] | several | - | - | -
Exchange of 7-Alpha, 24(S)-Dihydroxycholesterol | cholest-5-ene-3beta,7alpha,24(S)-triol [extracellular] → cholest-5-ene-3beta,7alpha,24(S)-triol [boundary] | several | - | - | -
Exchange of 7-Alpha, 24(S)-Dihydroxycholesterol  (reversible) | cholest-5-ene-3beta,7alpha,24(S)-triol [boundary] → cholest-5-ene-3beta,7alpha,24(S)-triol [extracellular] | several | - | - | -
Exchange of 7, 8-Dihydroneopterin 3-Triphosphate | 6-[(1S,2R)-1,2-dihydroxy-3-triphosphooxypropyl]-7,8-dihydropterin [extracellular] → 6-[(1S,2R)-1,2-dihydroxy-3-triphosphooxypropyl]-7,8-dihydropterin [boundary] | several | - | - | -
Exchange of 7, 8-Dihydroneopterin 3-Triphosphate (reversible) | 6-[(1S,2R)-1,2-dihydroxy-3-triphosphooxypropyl]-7,8-dihydropterin [boundary] → 6-[(1S,2R)-1,2-dihydroxy-3-triphosphooxypropyl]-7,8-dihydropterin [extracellular] | several | - | - | -
Exchange of CTP | CTP [extracellular] → CTP [boundary] | several | - | - | -
Exchange of CTP (reversible) | CTP [boundary] → CTP [extracellular] | several | - | - | -
Exchange of dGMP | dGMP [extracellular] → dGMP [boundary] | several | - | - | -
Exchange of dGMP (reversible) | dGMP [boundary] → dGMP [extracellular] | several | - | - | -
Exchange of Glycerone | glycerone [extracellular] → glycerone [boundary] | several | - | - | -
Exchange of Glycerone (reversible) | glycerone [boundary] → glycerone [extracellular] | several | - | - | -
Exchange of Glycerone Phosphate | DHAP [extracellular] → DHAP [boundary] | several | - | - | -
Exchange of Glycerone Phosphate (reversible) | DHAP [boundary] → DHAP [extracellular] | several | - | - | -
Exchange of dTMP | dTMP [extracellular] → dTMP [boundary] | several | - | - | -
Exchange of dTMP (reversible) | dTMP [boundary] → dTMP [extracellular] | several | - | - | -
Exchange of Alpha-D-Glucose 1-Phosphate | glucose-1-phosphate [extracellular] → glucose-1-phosphate [boundary] | several | - | - | -
Exchange of Alpha-D-Glucose 1-Phosphate (reversible) | glucose-1-phosphate [boundary] → glucose-1-phosphate [extracellular] | several | - | - | -
Exchange of Gamma-Glutamyl-Beta-Cyanoalanine | gamma-glutamyl-beta-cyanoalanine [extracellular] → gamma-glutamyl-beta-cyanoalanine [boundary] | several | - | - | -
Exchange of Gamma-Glutamyl-Beta-Cyanoalanine (reversible) | gamma-glutamyl-beta-cyanoalanine [boundary] → gamma-glutamyl-beta-cyanoalanine [extracellular] | several | - | - | -
Exchange of Uroporphyrinogeni | uroporphyrinogen I [extracellular] → uroporphyrinogen I [boundary] | several | - | - | -
Exchange of Uroporphyrinogeni (reversible) | uroporphyrinogen I [boundary] → uroporphyrinogen I [extracellular] | several | - | - | -
Exchange of Coproporphyrinogeni | coproporphyrinogen I [extracellular] → coproporphyrinogen I [boundary] | several | - | - | -
Exchange of Coproporphyrinogeni (reversible) | coproporphyrinogen I [boundary] → coproporphyrinogen I [extracellular] | several | - | - | -
Exchange of Gamma-Glutamyl-3-Aminopropiononitrile | gamma-glutamyl-3-aminopropiononitrile [extracellular] → gamma-glutamyl-3-aminopropiononitrile [boundary] | several | - | - | -
Exchange of Gamma-Glutamyl-3-Aminopropiononitrile (reversible) | gamma-glutamyl-3-aminopropiononitrile [boundary] → gamma-glutamyl-3-aminopropiononitrile [extracellular] | several | - | - | -
Exchange of Gm2-Pool | GM2 [extracellular] → GM2 [boundary] | several | - | - | -
Exchange of Gm2-Pool (reversible) | GM2 [boundary] → GM2 [extracellular] | several | - | - | -
Exchange of Gm1-Pool | GM1 [extracellular] → GM1 [boundary] | several | - | - | -

Subsystem: Exchange/demand reactions